Organism: Homo sapiens
Category: Metabolic

Description
A triglyceride (TG, triacylglycerol, TAG, or triacylglyceride) is an ester derived from glycerol and three fatty acids. Triglycerides are the main constituents of body fat in humans and other animals, as well as vegetable fat. They are also present in the blood to enable the bidirectional transference of adipose fat and blood glucose from the liver, and are a major component of human skin oils. (Wikipedia) De novo biosynthesis of triglycerides is also known as the phosphatidic acid pathway, and it is mainly associated with the liver and adipose tissue. All membrane-localized enzymes are coloured dark green in the image. First, dihydroxyacetone phosphate (or glycerone phosphate) from glycolysis is used by the cytosolic enzyme glycerol-3-phosphate dehydrogenase [NAD(+)] to synthesize sn-glycerol 3-phosphate. Second, the mitochondrial outer membrane enzyme glycerol-3-phosphate acyltransferase esterifies an acyl-group to the sn-1 position of sn-glycerol 3-phosphate to form 1-acyl-sn-glycerol 3-phosphate (lysophosphatidic acid or LPA). The next three steps are localized to the endoplasmic reticulum membrane. The enzyme 1-acyl-sn-glycerol-3-phosphate acyltransferase converts LPA into phosphatidic acid (1,2-diacyl-sn-glycerol 3-phosphate) by esterifying an acyl-group to the sn-2 position of the glycerol backbone. Next, magnesium-dependent phosphatidate phosphatase catalyzes the conversion of phosphatidic acid into diacylglycerol. Last, the enzyme diacylglycerol O-acyltransferase synthesizes triacylglycerol from diacylglycerol and a fatty acyl-CoA.

Steps
1. NADH + Dihydroxyacetone phosphate + Hydrogen Ion => NAD + Glycerol 3-phosphate; catalysed by Glycerol-3-phosphate dehydrogenase [NAD(+)], cytoplasmic (GPD1)
2. Eicosanoyl-CoA + Glycerol 3-phosphate => Coenzyme A + LPA(20:0/0:0); catalysed by Glycerol-3-phosphate acyltransferase 1, mitochondrial (GPAM)
3. LPA(20:0/0:0) + Palmityl-CoA => Coenzyme A + PA(20:0/16:0); catalysed by 1-acyl-sn-glycerol-3-phosphate acyltransferase alpha (AGPAT1)
4. Water + PA(20:0/16:0) => DG(20:0/16:0/0:0) + Phosphate; catalysed by Phosphatidate phosphatase LPIN1 (LPIN1)
5. DG(20:0/16:0/0:0) + Anteisoheptadecanoyl-CoA => Coenzyme A + TG(20:0/16:0/a-17:0); catalysed by Diacylglycerol O-acyltransferase 1 (DGAT1)

Linked pathways
Glycolysis via Dihydroxyacetone phosphate

Proteins
Glycerol-3-phosphate acyltransferase 1, mitochondrial (GPAM, Q9HCL2); Glycerol-3-phosphate dehydrogenase [NAD(+)], cytoplasmic (GPD1, P21695); 1-acyl-sn-glycerol-3-phosphate acyltransferase alpha (AGPAT1, Q99943); Diacylglycerol O-acyltransferase 1 (DGAT1, O75907); Phosphatidate phosphatase LPIN1 (LPIN1, Q14693)

Metabolites
Anteisoheptadecanoyl-CoA; Coenzyme A; DG(20:0/16:0/0:0); Dihydroxyacetone phosphate; Eicosanoyl-CoA; Glycerol 3-phosphate; Hydrogen Ion; LPA(20:0/0:0); NAD; NADH; PA(20:0/16:0); Palmityl-CoA; Phosphate; TG(20:0/16:0/a-17:0); Water

References
PMID 18238778, PMID 21873652, PMID 16214399, PMID 8944226, PMID 24549054, PMID 7772607, PMID 14702039, PMID 17974005

Pathway: De Novo Triacylglycerol Biosynthesis TG(20:0/16:0/a-17:0) (SMP0033695, PW034597)